One subsystem of SRR9222442.asm1 (Gibbons-Lab/2021_microbiome_course_data), a genome-scale metabolic model of an organism or community that the file does not name: 3 reactions and 2 genes.
The model file names no subsystems; reactions are grouped by the subsystem or pathway that their identifiers have in BiGG, VMH, KEGG or MetaCyc, so a group may be only a fragment of its pathway.

1. 4 amino 5 hydroxymethyl 2 methylpyrimidine synthetase
   5-amino-1-(5-phospho-D-ribosyl)imidazole + 2 H+ -> 4-Amino-5-hydroxymethyl-2-methylpyrimidine + Glycolaldehyde + Phosphate  (cytosol)
   Genes: k141_57_16
   MetaNetX MNXR95632

2. Thiazole synthesis from xylulose
   L-Cysteine + 1-deoxy-D-xylulose + Oxidized ferredoxin + L-Tyrosine -> 4-Hydroxy-benzyl alcohol + 4-Methyl-5-(2-hydroxyethyl)-thiazole + CO2 + Reduced ferredoxin + H2O + 2 H+ + Ammonium + Pyruvate  (cytosol)
   Genes: k141_57_12
   MetaNetX MNXR104863

3. Thiaminase, EC 3.5.99.2
   H2O + Thiamin -> 4-Amino-5-hydroxymethyl-2-methylpyrimidine + 4-Methyl-5-(2-hydroxyethyl)-thiazole + H+  (cytosol)
   MetaNetX MNXR138876

Genes: k141_57_16, k141_57_12

Subsystem: Thiamine metabolism